Carbon fixation in photosynthetic organisms in Prochlorococcus marinus (strain MIT 9211)
Subsystem of Path2Models BMID000000140380, a genome-scale metabolic model of Prochlorococcus marinus (strain MIT 9211). It holds 18 reactions and 15 genes.
The model assigns no subsystems; reactions are grouped by the KEGG pathway of their KEGG reaction, so a group may be only a fragment of its pathway. Arrows are two-way because the pipeline did not curate directions.

1. D-fructose-1,6-bisphosphate D-glyceraldehyde-3-phosphate-lyase (glycerone-phosphate-forming) (MNXR2184_i), EC 4.1.2.13
   D-fructofuranose 1,6-bisphosphate(4-) <-> D-glyceraldehyde 3-phosphate + glycerone phosphate  (intracellular)
   Genes: P9211_09801

2. D-glyceraldehyde-3-phosphate:NAD+ oxidoreductase (phosphorylating) (MNXR2549_i), EC 1.2.1.12, 1.2.1.13, 1.2.1.59
   H(+) + NADH(2-) + 3-phosphonato-D-glyceroyl phosphate(4-) <-> D-glyceraldehyde 3-phosphate + NAD(+) + phosphate  (intracellular)
   Genes: P9211_12861 or P9211_00231

3. D-glyceraldehyde-3-phosphate aldose-ketose-isomerase (MNXR5115_i), EC 5.3.1.1
   glycerone phosphate <-> D-glyceraldehyde 3-phosphate  (intracellular)
   Genes: P9211_09381

4. D-glyceraldehyde-3-phosphate:NADP+ oxidoreductase (phosphorylating) (MNXR2550_i), EC 1.2.1.13, 1.2.1.59
   H(+) + 3-phosphonato-D-glyceroyl phosphate(4-) + NADPH <-> NADP(+) + D-glyceraldehyde 3-phosphate + phosphate  (intracellular)
   Genes: P9211_00231 or P9211_12861

5. Sedoheptulose-7-phosphate:D-glyceraldehyde-3-phosphate glycolaldehyde transferase (MNXR56324_i), EC 2.2.1.1
   sedoheptulose 7-phosphate(2-) + D-glyceraldehyde 3-phosphate <-> D-xylulose 5-phosphate(2-) + D-ribose 5-phosphate  (intracellular)
   Genes: P9211_17351

6. D-ribose-5-phosphate aldose-ketose-isomerase (MNXR55894_i), EC 5.3.1.20, 5.3.1.6
   D-ribulose 5-phosphate(2-) <-> D-ribose 5-phosphate  (intracellular)
   Genes: P9211_16111

7. D-Ribulose-5-phosphate 3-epimerase (MNXR4653_i), EC 5.1.3.1
   D-xylulose 5-phosphate(2-) <-> D-ribulose 5-phosphate(2-)  (intracellular)
   Genes: P9211_09961

8. ATP:D-ribulose-5-phosphate 1-phosphotransferase (MNXR8268_i), EC 2.7.1.19
   H(+) + D-ribulose 1,5-bisphosphate(4-) + ADP <-> D-ribulose 5-phosphate(2-) + ATP  (intracellular)
   Genes: P9211_09761

9. D-Fructose 6-phosphate:D-glyceraldehyde-3-phosphate glycolaldehyde transferase (MNXR35646_i), EC 2.2.1.1
   D-xylulose 5-phosphate(2-) + D-erythrose 4-phosphate(2-) <-> D-glyceraldehyde 3-phosphate + beta-D-fructofuranose 6-phosphate(2-)  (intracellular)
   Genes: P9211_17351

10. D-Fructose-1,6-bisphosphate 1-phosphohydrolase (MNXR39683_i), EC 3.1.3.11
   H2O + D-fructofuranose 1,6-bisphosphate(4-) <-> beta-D-fructofuranose 6-phosphate(2-) + phosphate  (intracellular)
   Genes: P9211_09951

11. Sedoheptulose 1,7-bisphosphate D-glyceraldehyde-3-phosphate-lyase (MNXR2186_i), EC 4.1.2.-, 4.1.2.13
   D-erythrose 4-phosphate(2-) + glycerone phosphate <-> sedoheptulose 1,7-bisphosphate(4-)  (intracellular)
   Genes: P9211_09801

12. Sedoheptulose 1,7-bisphosphate 1-phosphohydrolase (MNXR6398_i), EC 3.1.3.11, 3.1.3.37
   sedoheptulose 7-phosphate(2-) + phosphate <-> sedoheptulose 1,7-bisphosphate(4-) + H2O  (intracellular)
   Genes: P9211_09951

13. ATP:3-phospho-D-glycerate 1-phosphotransferase (MNXR4189_i), EC 2.7.2.3
   3-phosphonato-D-glyceroyl phosphate(4-) + ADP <-> 3-phospho-D-glycerate + ATP  (intracellular)
   Genes: P9211_02131

14. 3-phospho-D-glycerate carboxy-lyase (dimerizing; D-ribulose-1,5-bisphosphate-forming) (MNXR4589_i), EC 4.1.1.39
   2 H(+) + 2 3-phospho-D-glycerate <-> D-ribulose 1,5-bisphosphate(4-) + CO(2) + H2O  (intracellular)
   Genes: P9211_05521 or P9211_05531

15. phosphate:oxaloacetate carboxy-lyase (adding phosphate;phosphoenolpyruvate-forming) (MNXR4381_i), EC 4.1.1.31
   H(+) + oxaloacetate + phosphate <-> CO(2) + H2O + phosphoenolpyruvate  (intracellular)
   Genes: P9211_16951

16. ATP:oxaloacetate carboxy-lyase (transphosphorylating;phosphoenolpyruvate-forming) (MNXR4383_i), EC 4.1.1.49
   CO(2) + ADP + phosphoenolpyruvate <-> ATP + oxaloacetate  (intracellular)
   Genes: P9211_16951

17. L-Aspartate:2-oxoglutarate aminotransferase (MNXR32641_i), EC 2.6.1.1
   oxaloacetate + L-glutamate <-> 2-oxoglutarate + L-aspartate(1-)  (intracellular)
   Genes: P9211_07871

18. L-Alanine:2-oxoglutarate aminotransferase (MNXR32635_i), EC 2.6.1.2
   pyruvate + L-glutamate <-> 2-oxoglutarate + L-alanine zwitterion  (intracellular)
   Genes: P9211_10251 or P9211_07871